Valine, leucine, and isoleucine metabolism in Acinetobacter baumannii OIFC087
Subsystem of AGORA2 Acinetobacter baumannii OIFC087, a genome-scale metabolic model of Acinetobacter baumannii OIFC087, version 2.01. It holds 36 reactions and 44 genes.

1. 3-hydroxyisobutyryl-CoA hydrolase, EC 3.1.2.4
   (S)-3-Hydroxyisobutyryl-CoA + H2O -> 3-hydroxy-2-methylpropanoate + CoA + H+  (cytosol)
   Genes: ACIN5087_RS12530 or ACIN5087_RS23180

2. 3 hydroxyisobutyrate dehydrogenase, EC 1.1.1.31
   3-hydroxy-2-methylpropanoate + NAD+ -> 2-methyl-3-oxopropanoate + H+ + NADH  (cytosol)
   Genes: ACIN5087_RS12550 or (ACIN5087_RS10615 or ACIN5087_RS06995 or ACIN5087_RS09780 or ACIN5087_RS19225 or ACIN5087_RS08040)

3. methylmalonate-semialdehyde dehydrogenase, EC 1.2.1.27
   2-methyl-3-oxopropanoate + CoA + NAD+ -> CO2 + NADH + Propanoyl-CoA  (cytosol)
   Genes: ACIN5087_RS10160 or ACIN5087_RS12555

4. acyl-CoA dehydrogenase (Isobutiryl-CoA), EC 1.3.8.1
   2 isobutyryl-CoA(4-) + O2 -> 2 2-Methylprop-2-enoyl-CoA + 2 H2O  (cytosol)
   Genes: ACIN5087_RS19230 or ACIN5087_RS08055 or ACIN5087_RS16550 or ACIN5087_RS08000 or ACIN5087_RS12540

5. 2-Methylpropanoyl-coa[c]:(acceptor) 2,3-oxidoreductase, EC 1.3.8.1, 1.3.8.7, 1.3.99.12
   FAD + isobutyryl-CoA(4-) <-> 2-Methylprop-2-enoyl-CoA + FADH2  (cytosol)
   Genes: ACIN5087_RS06290

6. dihydroxy-acid dehydratase (2,3-dihydroxy-3-methylbutanoate), EC 4.2.1.9
   (R)-2,3-Dihydroxy-3-methylbutanoate -> 3-methyl-2-oxobutanoate + H2O  (cytosol)
   Genes: 903929.3.3481.peg

7. 3-methyl-2-oxobutanoate synthase, EC 2.3.3.13, 4.1.3.12
   3-Carboxy-3-hydroxy-4-methylpentanoate + CoA + H+ <-> 3-methyl-2-oxobutanoate + Acetyl-CoA + H2O  (cytosol)
   Genes: 903929.3.1308.peg

8. Valine Transaminase, EC 2.6.1.42, 2.6.1.6
   2-Oxoglutarate + L-valine <-> 3-methyl-2-oxobutanoate + L-glutamate  (cytosol)
   Genes: 903929.3.3584_18.peg

9. Isoleucine Transaminase, EC 2.6.1.42
   2-Oxoglutarate + L-isoleucine <-> 3-methyl-2-oxopentanoate + L-glutamate  (cytosol)
   Genes: 903929.3.3584_18.peg

10. 2-oxoisovalerate dehydrogenase (acylating; 3-methyl-2-oxopentanoate), EC 1.2.1.25
   3-methyl-2-oxopentanoate + CoA + NAD+ -> 2-methylbutanoyl-CoA(4-) + CO2 + NADH  (cytosol)

11. (S)-2-methylbutanoyl-coa[c]:acceptor 2,3-oxidoreductase, EC 1.3.8.1, 1.3.8.7, 1.3.99.12
   2-methylbutanoyl-CoA(4-) + FAD <-> 2-methylcrotonoyl-CoA(4-) + FADH2  (cytosol)
   Genes: ACIN5087_RS06290

12. (S)-2-methylbutanoyl-CoA:oxygen 2,3-oxidoreductase, EC 1.3.8.1
   2 2-methylbutanoyl-CoA(4-) + O2 -> 2 2-methylcrotonoyl-CoA(4-) + 2 H2O  (cytosol)
   Genes: (ACIN5087_RS21305 or ACIN5087_RS13790 or ACIN5087_RS21035 or ACIN5087_RS08545 or ACIN5087_RS06750) or (ACIN5087_RS19230 or ACIN5087_RS08055 or ACIN5087_RS16550 or ACIN5087_RS08000 or ACIN5087_RS12540)

13. Leucine Transaminase, EC 2.6.1.42, 2.6.1.6, 2.6.1.67
   2-Oxoglutarate + L-leucine <-> 4-methyl-2-oxopentanoate + L-glutamate  (cytosol)
   Genes: 903929.3.3584_18.peg

14. 2-oxoisovalerate dehydrogenase (acylating; 4-methyl-2-oxopentaoate), EC 1.2.1.25
   4-methyl-2-oxopentanoate + CoA + NAD+ <-> CO2 + Isovaleryl-CoA + NADH  (cytosol)

15. 3-Methylbutanoyl-CoA:(acceptor) 2,3-oxidoreductase, EC 1.3.8.4
   FAD + Isovaleryl-CoA <-> 3-methylbut-2-enoyl-CoA(4-) + FADH2  (cytosol)
   Genes: ACIN5087_RS08130

16. Methylcrotonyl-CoA carboxylase, EC 6.4.1.4
   3-methylbut-2-enoyl-CoA(4-) + ATP + Bicarbonate <-> trans-3-methylglutaconyl-CoA(5-) + ADP + H+ + phosphate  (cytosol)
   Genes: ACIN5087_RS08115 or (ACIN5087_RS08125 and unknown gene)

17. (S)-3-Hydroxy-3-methylglutaryl-CoA hydro-lyase, EC 4.2.1.18
   Hydroxymethylglutaryl-CoA <-> trans-3-methylglutaconyl-CoA(5-) + H2O  (cytosol)
   Genes: ACIN5087_RS08120

18. (2R,3S)-3-methylmalate:NAD+ oxidoreductase
   D-erythro-3-Methylmalate + NAD+ -> 2-Oxobutanoate + CO2 + NADH  (cytosol)
   Genes: 903929.3.1253.peg

19. (S)-2-Aceto-2-hydroxybutanoate pyruvate-lyase (carboxylating), EC 2.2.1.6
   2-Oxobutanoate + Hydroxy ethyl Thiamin diphosphate <-> (S)-2-Aceto-2-hydroxybutanoate + Thiamine diphosphate  (cytosol)
   Genes: 903929.3.1357_6.peg or 903929.3.1358_7.peg

20. (S)-2-Aceto-2-hydroxybutanoate isomerase, EC 1.1.1.86, 5.4.99.3
   (S)-2-Aceto-2-hydroxybutanoate <-> (R)-3-Hydroxy-3-methyl-2-oxopentanoate  (cytosol)
   Genes: ACIN5087_RS11695

21. (R)-2,3-Dihydroxy-3-methylpentanoate:NADP+ oxidoreductase, EC 1.1.1.86
   (R)-2,3-Dihydroxy-3-methylpentanoate + NADP+ <-> (R)-3-Hydroxy-3-methyl-2-oxopentanoate + H+ + NADPH  (cytosol)
   Genes: ACIN5087_RS11695

22. ketol-acid reductoisomerase (2-Acetolactate), EC 1.1.1.86
   (S)-2-Aceto-2-hydroxybutanoate + H+ + NADPH <-> (R)-2,3-Dihydroxy-3-methylpentanoate + NADP+  (cytosol)
   Genes: 903929.3.1359.peg

23. Dihydroxy-acid dehydratase (2,3-dihydroxy-3-methylpentanoate), EC 4.2.1.9
   (R)-2,3-Dihydroxy-3-methylpentanoate -> 3-methyl-2-oxopentanoate + H2O  (cytosol)
   Genes: 903929.3.3481.peg

24. pyruvatethiamin diphosphate acetaldehydetransferase, EC 2.2.1.6
   H+ + Pyruvate + Thiamine diphosphate -> CO2 + Hydroxy ethyl Thiamin diphosphate  (cytosol)
   Genes: ACIN5087_RS05390 or (ACIN5087_RS11685 and ACIN5087_RS11690) or ACIN5087_RS19750

25. 2-Acetolactate pyruvate-lyase (carboxylating), EC 2.2.1.6
   (S)-2-Acetolactate + Thiamine diphosphate <-> Hydroxy ethyl Thiamin diphosphate + Pyruvate  (cytosol)
   Genes: 903929.3.1357_6.peg or 903929.3.1358_7.peg

26. Lipoamide synthase, EC 1.2.4.1
   S-Acetyldihydrolipoamide + Thiamine diphosphate -> Hydroxy ethyl Thiamin diphosphate + lipoamide  (cytosol)
   Genes: ACIN5087_RS19750

27. 3-isopropylmalate dehydrogenase (EC 1.1.1.85)
   3-Carboxy-2-hydroxy-4-methylpentanoate + NAD+ <-> 3-Carboxy-4-methyl-2-oxopentanoate + H+ + NADH  (cytosol)
   Genes: 903929.3.1253.peg

28. 2-Oxo-4-methyl-3-carboxypentanoate decarboxylation, EC 1.1.1.85
   3-Carboxy-4-methyl-2-oxopentanoate + H+ -> 4-methyl-2-oxopentanoate + CO2  (cytosol)

29. 3-isopropylmalate dehydratase, EC 4.2.1.33
   3-Carboxy-2-hydroxy-4-methylpentanoate <-> 2-Isopropylmaleate + H2O  (cytosol)
   Genes: 903929.3.1250_15.peg or 903929.3.1251_16.peg

30. 2-isopropylmalate hydratase, EC 4.2.1.33
   2-Isopropylmaleate + H2O <-> 3-Carboxy-3-hydroxy-4-methylpentanoate  (cytosol)
   Genes: 903929.3.1250_15.peg or 903929.3.1251_16.peg

31. ketol-acid reductoisomerase (2,3-dihydroxy-3-methylbutanoate), EC 1.1.1.86
   (R)-2,3-Dihydroxy-3-methylbutanoate + NADP+ <-> (S)-2-Acetolactate + H+ + NADPH  (cytosol)
   Genes: 903929.3.1359.peg

32. (S)-2-Acetolactate isomerase, EC 5.4.99.3, 1.1.1.86
   (S)-2-Acetolactate <-> 2-Oxo-3-hydroxyisovalerate  (cytosol)
   Genes: 903929.3.1359.peg

33. ketol-acid reductoisomerase (2,3-dihydroxy-3-methylbutanoate), EC 1.1.1.86
   (R)-2,3-Dihydroxy-3-methylbutanoate + NADP+ <-> 2-Oxo-3-hydroxyisovalerate + H+ + NADPH  (cytosol)
   Genes: 903929.3.1359.peg

34. 2-Methylacetyl-CoA thiolase, EC 2.3.1.16
   2-methylacetoacetyl-CoA(4-) + CoA -> Acetyl-CoA + Propanoyl-CoA  (cytosol)
   Genes: ACIN5087_RS05815 or ACIN5087_RS09785 or ACIN5087_RS10610 or ACIN5087_RS15800 or ACIN5087_RS09830

35. methylmalonate-semialdehyde dehydrogenase (malonic semialdehyde), EC 1.2.1.27
   CoA + 3-oxopropanoate + NAD+ -> Acetyl-CoA + CO2 + NADH  (cytosol)
   Genes: ACIN5087_RS12555 or ACIN5087_RS10160

36. 3-oxoacid CoA-transferase (Succinyl-CoA: acetoacetate), EC 2.8.3.5
   Acetoacetate + Succinyl-CoA -> Acetoacetyl-CoA + Succinate  (cytosol)